One subsystem of Path2Models BMID000000141919, a genome-scale metabolic model of Ralstonia pickettii (strain 12J): 37 reactions and 84 genes.
The model assigns no subsystems; reactions are grouped by the KEGG pathway of their KEGG reaction, so a group may be only a fragment of its pathway. Arrows are two-way because the pipeline did not curate directions.

1. isocitrate hydro-lyase (cis-aconitate-forming), EC 4.2.1.3
   H2O + cis-aconitate(3-) <-> isocitrate(3-)  (intracellular)
   Genes: Rpic_2158 or Rpic_3859 or Rpic_4479 or Rpic_4553
   KEGG R01900

2. isocitrate glyoxylate-lyase (succinate-forming), EC 4.1.3.1
   isocitrate(3-) <-> succinate(2-) + glyoxylate  (intracellular)
   Genes: Rpic_0542 or Rpic_1232 or Rpic_4801
   KEGG R00479

3. acetyl-CoA:glyoxylate C-acetyltransferase (thioester-hydrolysing, carboxymethyl-forming), EC 2.3.3.9, 4.1.3.2
   H2O + acetyl-CoA(4-) + glyoxylate <-> H(+) + CoA + (S)-malate  (intracellular)
   Genes: Rpic_1236 or MetaCyc_GH94_1254_MONOMER
   KEGG R00472

4. (S)-malate:NAD+ oxidoreductase, EC 1.1.1.299, 1.1.1.37, 1.1.1.38
   H(+) + NADH(2-) + oxaloacetate <-> NAD(+) + (S)-malate  (intracellular)
   Genes: Rpic_2153 or MetaCyc_GH94_1324_MONOMER
   KEGG R00342

5. (S)-Malate:CoA ligase (ADP-forming), EC 6.2.1.9
   CoA + ATP + (S)-malate <-> (S)-malyl-CoA + ADP + phosphate  (intracellular)
   Genes: MetaCyc_GH94_475_MONOMER
   KEGG R01256

6. (3S)-3-carboxy-3-hydroxypropanoyl-CoA glyoxylate-lyase (acetyl-CoA-forming), EC 4.1.3.24
   acetyl-CoA(4-) + glyoxylate <-> (S)-malyl-CoA  (intracellular)
   Genes: MetaCyc_GH94_2184_MONOMER
   KEGG R00473

7. D-Glycerate:NAD+ 2-oxidoreductase, EC 1.1.1.26, 1.1.1.29, 1.1.1.79, 1.1.1.81
   H(+) + NADH(2-) + 3-hydroxypyruvate <-> D-glycerate + NAD(+)  (intracellular)
   Genes: Rpic_0115 or Rpic_0362 or Rpic_3481
   KEGG R01388

8. D-Glycerate:NADP+ 2-oxidoreductase, EC 1.1.1.79, 1.1.1.81, 1.1.1.92
   H(+) + 3-hydroxypyruvate + NADPH <-> D-glycerate + NADP(+)  (intracellular)
   Genes: Rpic_0115 or Rpic_0362 or Rpic_3481 or MetaCyc_GH94_362_MONOMER or MetaCyc_GH94_3538_MONOMER
   KEGG R01392

9. (R)-Glycerate:NAD+ oxidoreductase, EC 1.1.1.-, 1.1.1.60
   H(+) + NADH(2-) + 2-hydroxy-3-oxopropanoate <-> D-glycerate + NAD(+)  (intracellular)
   Genes: Rpic_2693 or Rpic_3480 or Rpic_4497
   KEGG R01745

10. (R)-Glycerate:NADP+ oxidoreductase, EC 1.1.1.60
   H(+) + 2-hydroxy-3-oxopropanoate + NADPH <-> D-glycerate + NADP(+)  (intracellular)
   Genes: Rpic_2693 or Rpic_3480 or Rpic_4497 or MetaCyc_GH94_2731_MONOMER or MetaCyc_GH94_3537_MONOMER or MetaCyc_GH94_4559_MONOMER
   KEGG R01747

11. ATP:(R)-glycerate 3-phosphotransferase, EC 2.7.1.31
   H(+) + 3-phospho-D-glycerate + ADP <-> D-glycerate + ATP  (intracellular)
   Genes: MetaCyc_GH94_3538_MONOMER
   KEGG R01514

12. glycolate:NADP+ oxidoreductase, EC 1.1.1.26, 1.1.1.79
   H(+) + NADPH + glyoxylate <-> glycolate + NADP(+)  (intracellular)
   Genes: Rpic_0115 or Rpic_2902 or Rpic_2903 or Rpic_2904
   KEGG R00465

13. Glycolate:oxygen 2-oxidoreductase, EC 1.1.3.-, 1.1.3.15
   hydrogen peroxide + glyoxylate <-> glycolate + dioxygen  (intracellular)
   Genes: Rpic_2902 or Rpic_2903 or Rpic_2904 or Rpic_0115
   KEGG R00475

14. 2-Phosphoglycolate phosphohydrolase, EC 3.1.3.18
   H2O + 2-phosphonatoglycolate(3-) <-> glycolate + phosphate  (intracellular)
   Genes: Rpic_0767 or Rpic_0907 or Rpic_3122 or MetaCyc_GH94_3167_MONOMER or MetaCyc_GH94_772_MONOMER
   KEGG R01334

15. Glycolate:NAD+ oxidoreductase, EC 1.1.1.26, 1.1.1.29, 1.1.1.79
   H(+) + NADH(2-) + glyoxylate <-> glycolate + NAD(+)  (intracellular)
   Genes: Rpic_0115 or Rpic_2902 or Rpic_2903 or Rpic_2904
   KEGG R00717

16. glycolate:acceptor 2-oxidoreductase, EC 1.1.99.14
   AH2 + glyoxylate <-> glycolate + an oxidized electron acceptor  (intracellular)
   Genes: Rpic_0115 or Rpic_2902 or Rpic_2903 or Rpic_2904 or MetaCyc_GH94_2943_MONOMER
   KEGG R00476

17. Formate:NAD+ oxidoreductase, EC 1.2.1.2
   formate + NAD(+) <-> NADH(2-) + CO(2)  (intracellular)
   Genes: Rpic_2583 or Rpic_2585 or Rpic_2586 or Rpic_4642 or MetaCyc_GH94_4338_MONOMER or MetaCyc_GH94_4449_MONOMER or MetaCyc_GH94_4705_MONOMER or MetaCyc_GH94_2617_MONOMER or MetaCyc_GH94_2620_MONOMER
   KEGG R00519

18. glyoxylate carboxy-lyase (dimerizing; tartronate-semialdehyde-forming), EC 4.1.1.47
   H(+) + 2 glyoxylate <-> CO(2) + 2-hydroxy-3-oxopropanoate  (intracellular)
   Genes: Rpic_3478 or MetaCyc_GH94_3535_MONOMER
   KEGG R00013

19. hydroxypyruvate aldose-ketose-isomerase, EC 5.3.1.22
   3-hydroxypyruvate <-> 2-hydroxy-3-oxopropanoate  (intracellular)
   Genes: Rpic_3479 or Rpic_3736 or MetaCyc_GH94_3536_MONOMER or MetaCyc_GH94_3794_MONOMER
   KEGG R01394

20. glycine synthase, EC 1.4.4.2, 1.8.1.4, 2.1.2.10
   glycine + (6S)-5,6,7,8-tetrahydrofolate + NAD(+) <-> NADH(2-) + CO(2) + NH4(+) + (6R)-5,10-methylenetetrahydrofolate  (intracellular)
   Genes: Rpic_3488 or Rpic_3487 or MetaCyc_GH94_3544_MONOMER
   KEGG R01221

21. Formate:ferricytochrome-b1 oxidoreductase, EC 1.2.2.1
   H(+) + CO(2) + ferrocytochrome b1 <-> formate + ferricytochrome b1  (intracellular)
   Genes: MetaCyc_GH94_4449_MONOMER or MetaCyc_GH94_4705_MONOMER or MetaCyc_GH94_2617_MONOMER or MetaCyc_GH94_2620_MONOMER
   KEGG R03146

22. N-Formyl-L-kynurenine amidohydrolase, EC 3.5.1.9
   H(+) + L-kynurenine zwitterion + formate <-> N-formyl-L-kynurenine zwitterion + H2O  (intracellular)
   Genes: Rpic_0710
   KEGG R01959

23. 10-Formyltetrahydrofolate amidohydrolase, EC 3.5.1.10
   H2O + 10-formyltetrahydrofolate(2-) <-> H(+) + formate + (6S)-5,6,7,8-tetrahydrofolate  (intracellular)
   Genes: Rpic_2074 or MetaCyc_GH94_2103_MONOMER
   KEGG R00944

24. N-Formyl-L-glutamate amidohydrolase, EC 3.5.1.68
   formate + L-glutamate <-> N-formyl-L-glutamate(2-) + H2O  (intracellular)
   KEGG R00525

25. 5,10-Methylenetetrahydrofolate:glycine hydroxymethyltransferase, EC 2.1.2.1
   (6R)-5,10-methylenetetrahydrofolate + H2O + glycine <-> L-serine + (6S)-5,6,7,8-tetrahydrofolate  (intracellular)
   Genes: Rpic_0678 or Rpic_3487 or MetaCyc_GH94_680_MONOMER
   KEGG R00945

26. L-Serine:glyoxylate aminotransferase, EC 2.6.1.45
   L-serine + glyoxylate <-> glycine + 3-hydroxypyruvate  (intracellular)
   Genes: Rpic_0678
   KEGG R00588

27. L-Glutamate:ammonia ligase (ADP-forming), EC 6.3.1.2
   H(+) + L-glutamine zwitterion + ADP + phosphate <-> NH4(+) + ATP + L-glutamate  (intracellular)
   Genes: Rpic_1086 or MetaCyc_GH94_1104_MONOMER
   KEGG R00253

28. L-glutamate:ferredoxin oxidoreductase (transaminating), EC 1.4.7.1
   2 H(+) + 2 reduced ferredoxin + 2-oxoglutarate + L-glutamine zwitterion <-> 2 oxidized ferredoxin + 2 L-glutamate  (intracellular)
   Genes: MetaCyc_GH94_3005_MONOMER or MetaCyc_GH94_3288_MONOMER or MetaCyc_GH94_3289_MONOMER
   KEGG R00021

29. D-Ribulose 1,5-bisphosphate oxygenase, EC 4.1.1.-, 4.1.1.39
   2 H(+) + 3-phospho-D-glycerate + 2-phosphonatoglycolate(3-) <-> D-ribulose 1,5-bisphosphate(4-) + dioxygen  (intracellular)
   Genes: Rpic_2433 or Rpic_4117
   KEGG R03140

30. hydrogen-peroxide:hydrogen-peroxide oxidoreductase, EC 1.11.1.21, 1.11.1.6
   2 H2O + dioxygen <-> 2 hydrogen peroxide  (intracellular)
   Genes: MetaCyc_GH94_2961_MONOMER
   KEGG R00009

31. (R)-3-Hydroxybutanoyl-CoA:NADP+ oxidoreductase, EC 1.1.1.36
   H(+) + acetoacetyl-CoA(4-) + NADPH <-> (R)-3-hydroxybutanoyl-CoA(4-) + NADP(+)  (intracellular)
   Genes: Rpic_1914 or Rpic_4412
   KEGG R01977

32. (3R)-3-Hydroxybutanoyl-CoA hydro-lyase, EC 1.1.1.36, 4.2.1.55
   H2O + crotonoyl-CoA(4-) <-> (R)-3-hydroxybutanoyl-CoA(4-)  (intracellular)
   KEGG R03027

33. 4-hydroxy-2-oxoglutarate glyoxylate-lyase (pyruvate-forming), EC 4.1.1.3, 4.1.2.14, 4.1.3.16
   pyruvate + glyoxylate <-> 4-hydroxy-2-oxoglutarate(2-)  (intracellular)
   Genes: Rpic_4192
   KEGG R00470

34. citrate hydro-lyase (cis-aconitate-forming), EC 4.2.1.3, 4.2.1.4
   H2O + cis-aconitate(3-) <-> citrate  (intracellular)
   Genes: Rpic_2158 or Rpic_3859 or Rpic_4479 or Rpic_4553 or MetaCyc_GH94_4537_MONOMER or MetaCyc_GH94_4615_MONOMER or MetaCyc_GH94_2188_MONOMER or MetaCyc_GH94_3918_MONOMER
   KEGG R01325

35. acetyl-CoA:oxaloacetate C-acetyltransferase (thioester-hydrolysing), EC 2.3.3.1, 2.3.3.3, 4.1.3.7
   H2O + acetyl-CoA(4-) + oxaloacetate <-> H(+) + CoA + citrate  (intracellular)
   Genes: Rpic_2146 or Rpic_3564 or Rpic_4041 or Rpic_2154 or MetaCyc_GH94_4099_MONOMER or MetaCyc_GH94_2176_MONOMER
   KEGG R00351

36. Acetyl-CoA:acetyl-CoA C-acetyltransferase, EC 2.3.1.16, 2.3.1.9
   CoA + acetoacetyl-CoA(4-) <-> 2 acetyl-CoA(4-)  (intracellular)
   Genes: Rpic_0126 or Rpic_0414 or Rpic_1445 or Rpic_1910 or Rpic_1915 or Rpic_4928
   KEGG R00238

37. (R)-Methylmalonyl-CoA CoA-carbonylmutase, EC 5.4.99.2
   succinyl-CoA(5-) <-> (R)-methylmalonyl-CoA(5-)  (intracellular)
   Genes: Rpic_0089
   KEGG R00833

Genes: Rpic_2158, Rpic_3859, Rpic_4479, Rpic_4553, MetaCyc_GH94_4537_MONOMER, MetaCyc_GH94_4615_MONOMER, MetaCyc_GH94_2188_MONOMER, MetaCyc_GH94_3918_MONOMER, Rpic_2146, Rpic_3564, Rpic_4041, Rpic_2154, MetaCyc_GH94_4099_MONOMER, MetaCyc_GH94_2176_MONOMER, Rpic_2153, MetaCyc_GH94_1324_MONOMER, Rpic_0126, Rpic_0414, Rpic_1445, Rpic_1910, Rpic_1915, Rpic_4928, Rpic_1086, MetaCyc_GH94_1104_MONOMER, Rpic_0678, Rpic_3487, MetaCyc_GH94_680_MONOMER, Rpic_0115, Rpic_0362, Rpic_3481, MetaCyc_GH94_362_MONOMER, MetaCyc_GH94_3538_MONOMER, Rpic_0089, Rpic_0710, Rpic_1236, MetaCyc_GH94_1254_MONOMER, Rpic_3479, Rpic_3736, MetaCyc_GH94_3536_MONOMER, MetaCyc_GH94_3794_MONOMER, Rpic_4192, Rpic_0542, Rpic_1232, Rpic_4801, Rpic_2074, MetaCyc_GH94_2103_MONOMER, Rpic_2902, Rpic_2903, Rpic_2904, Rpic_2583, Rpic_2585, Rpic_2586, Rpic_4642, MetaCyc_GH94_4338_MONOMER, MetaCyc_GH94_4449_MONOMER, MetaCyc_GH94_4705_MONOMER, MetaCyc_GH94_2617_MONOMER, MetaCyc_GH94_2620_MONOMER, Rpic_2693, Rpic_3480, Rpic_4497, MetaCyc_GH94_2731_MONOMER, MetaCyc_GH94_3537_MONOMER, MetaCyc_GH94_4559_MONOMER, Rpic_3478, MetaCyc_GH94_3535_MONOMER, Rpic_0767, Rpic_0907, Rpic_3122, MetaCyc_GH94_3167_MONOMER, MetaCyc_GH94_772_MONOMER, Rpic_1914, Rpic_4412, Rpic_3488, MetaCyc_GH94_3544_MONOMER, Rpic_2433, Rpic_4117, MetaCyc_GH94_2943_MONOMER, MetaCyc_GH94_2961_MONOMER, MetaCyc_GH94_3005_MONOMER, MetaCyc_GH94_3288_MONOMER, MetaCyc_GH94_3289_MONOMER, MetaCyc_GH94_475_MONOMER, MetaCyc_GH94_2184_MONOMER

Subsystem: Glyoxylate and dicarboxylate metabolism